Unassigned in an organism that the file does not name
Subsystem of Halo_GEM_v1.1 (Halo-GEM), a genome-scale metabolic model of an organism that the file does not name. It holds 21 reactions and 28 genes.

- Choline + NAD+ => Betaine aldehyde + NADH + H+ in the cytosol. Choline dehydrogenase (EC 1.1.1.-, 1.1.1.1), encoded by TD01GL002123.
- Betaine aldehyde + H2O + NAD+ => Glycine betaine + NADH + 2 H+ in the cytosol. Betaine-aldehyde dehydrogenase (EC 1.2.1.8), encoded by TD01GL003288 or TD01GL002122.
- Betaine aldehyde + H2O + NADP+ => Glycine betaine + NADPH + 2 H+ in the cytosol. Betaine-aldehyde dehydrogenase (EC 1.2.1.8), encoded by TD01GL002122.
- CO2 + H2O <=> Bicarbonate + H+ in the cytosol. HCO3 equilibration reaction (EC 4.2.1.1), encoded by TD01GL001862.
- Reduced thioredoxin + Fused thiol:disulfide interchange protein (oxidized) => Oxidized thioredoxin + Fused thiol:disulfide interchange protein (reduced) in the cytosol. DsbD reductase, encoded by TD01GL001243 and TD01GL002041.
- Hydrogen peroxide + Reduced thioredoxin => 2 H2O + Oxidized thioredoxin in the cytosol. Hydrogen peroxide reductase (thioredoxin) (EC 1.11.1.16), encoded by TD01GL002792 or (TD01GL001243 and TD01GL003088).
- 2 Hydrogen peroxide => 2 H2O + O2 in the cytosol. Catalase (EC 1.11.1.21, 1.11.1.6), encoded by TD01GL001045 or TD01GL003441.
- 2 H+ + 2 Superoxide anion => Hydrogen peroxide + O2 in the cytosol. Superoxide dismutase (EC 1.15.1.1), encoded by TD01GL002253.
- 2 H+ + 2 Superoxide anion => Hydrogen peroxide + O2 in the periplasm. Superoxide dismutase (EC 1.15.1.1), encoded by TD01GL000604.
- Hydrogen cyanide + Thiosulfate => Sulfite + Thiocyanate + H+ in the cytosol. Cyanide sulfurtransferase (EC 2.8.1.1), encoded by TD01GL000031 or TD01GL002385.
- 2 Reduced glutathione + Glutaredoxin (oxidized) => Oxidized glutathione + Glutaredoxin (reduced) in the cytosol. Glutaredoxin reductase (EC 1.8.4.2), encoded by TD01GL001908 or TD01GL001265.
- ATP + H2O + Selenide => AMP + Phosphate + Selenophosphate in the cytosol. Selenophosphate synthase (EC 2.7.9.3), encoded by TD01GL003193.
- Phosphatidylethanolamine (dihexadecanoyl, n-C16:0) + Applipoprotein => Lipoprotein + 2-Acyl-sn-glycero-3-phosphoethanolamine (n-C16:0) in the periplasm. Apolipoprotein N-acyltransferase (phosphatidylethanolamine, periplasm), encoded by TD01GL001172 and b1677_missing.
- Phosphatidylglycerol (dihexadecanoyl, n-C16:0) + Applipoprotein => Lipoprotein + 2-Acyl-sn-glycero-3-phosphoglycerol (n-C16:0) in the periplasm. Apolipoprotein N-acyltransferase (phosphatidylglycerol, periplasm), encoded by TD01GL001172 and b1677_missing.
- 2 Reduced glutathione + Protein disulfide isomerase II (oxidized) => Oxidized glutathione + Protein disulfide isomerase II (reduced) in the periplasm. DsbC:glutathione thiotransferase, encoded by TD01GL000468.
- 2 Reduced glutathione + Periplasmic disulfide isomerase/thiol-disulphide oxidase (oxidized) => Oxidized glutathione + Periplasmic disulfide isomerase/thiol-disulphide oxidase (reduced) in the periplasm. DsbG:glutathione thiotransferase, encoded by TD01GL002578.
- 2 Reduced glutathione + Hydrogen peroxide => 2 H2O + Oxidized glutathione in the cytosol. Glutathione peridoxase (EC 1.11.1.9), encoded by TD01GL002792.
- Menaquinone 8 [cytosol] + Periplasmic protein disulfide isomerase I (reduced) [periplasm] => Menaquinol 8 [cytosol] + Periplasmic protein disulfide isomerase I (oxidized) [periplasm]. DsbA protein reoxidation reaction (anaerobic), encoded by TD01GL002555 and TD01GL003696.
- Ubiquinone-8 [cytosol] + Periplasmic protein disulfide isomerase I (reduced) [periplasm] => Ubiquinol-8 [cytosol] + Periplasmic protein disulfide isomerase I (oxidized) [periplasm]. DsbA protein reoxidation reaction (aerobic), encoded by TD01GL002555 and TD01GL003696.
- Hydrogen peroxide + NADH + H+ => 2 H2O + NAD+ in the cytosol. NADH peroxidase (EC 1.11.1.1), encoded by TD01GL001193 and TD01GL001194.
- NADPH + 2 Flavodoxin semi oxidized => NADP+ + H+ + 2 Flavodoxin reduced in the cytosol. Flavodoxin reductase (NADPH), encoded by (TD01GL003656 and b0684_missing) or (TD01GL003656 and b2895_missing).